Nostoc-punctiforme (paromita98/RECONSTRUCTION-OF-GENOME-SCALE-METABOLIC-MODEL): CDP-diacylglycerol biosynthesis III
Organism: Nostoc punctiforme
34 reactions and 3 genes.

reaction | equation | compartment | EC | gene rule | PMID
sn-Glycerol-3-phosphate:NAD+ 2-oxidoreductase | H+ + NADH + Glycerone-phosphate -> NAD + Glycerol-3-phosphate | cytosol | 1.1.1.8 | NC_010628_1_1176935_1177840 | -
sn-Glycerol-3-phosphate:NADP+ 2-oxidoreductase | H+ + NADPH + Glycerone-phosphate -> NADP + Glycerol-3-phosphate | cytosol | 1.1.1.94 | NC_010628_1_1176935_1177840 | -
Acyl-CoA:2-acyl-sn-glycerol-3-phosphate O-acyltransferase | Acyl-CoA + 2-Acyl-sn-glycerol 3-phosphate -> H+ + CoA + 1,2-diacyl-sn-glycerol 3-phosphate | cytosol | 2.3.1.51 | NC_010628_1_4930731_4930063 | -
CTP:phosphatidate cytidyltransferase | CTP + 1,2-diacyl-sn-glycerol 3-phosphate <-> PPi + H+ + CDP-diacylglycerol | cytosol | 2.7.7.41 | NC_010628_1_7188014_7187178 | -
1-tetradecanoyl-sn-glycerol 3-phosphate O-acyltransferase (n-C12:0) | H+ + Dodecanoyl-ACP + 1-dodecanoyl-sn-glycerol 3-phosphate -> ACP + 1,2-didodecanoyl-sn-glycerol 3-phosphate | cytosol | 2.3.1.51 | NC_010628_1_4930731_4930063 | -
1-tetradecanoyl-sn-glycerol 3-phosphate O-acyltransferase (n-C14:0) | H+ + Myristoyl-ACP + 1-tetradecanoyl-sn-glycerol 3-phosphate <-> ACP + 1,2-ditetradecanoyl-sn-glycerol 3-phosphate | cytosol | 2.3.1.51 | NC_010628_1_4930731_4930063 | -
CDP-diacylglycerol synthetase (n-C14:0) | CTP + 1,2-ditetradecanoyl-sn-glycerol 3-phosphate -> PPi + H+ + CDP-1,2-ditetradecanoylglycerol | cytosol | 2.7.7.41 | NC_010628_1_7188014_7187178 | -
CDP-diacylglycerol synthetase (n-C12:0) | CTP + 1,2-didodecanoyl-sn-glycerol 3-phosphate -> PPi + H+ + CDP-1,2-didodecanoylglycerol | cytosol | 2.7.7.41 | NC_010628_1_7188014_7187178 | -
1-tetradec-7-enoyl-sn-glycerol 3-phosphate O-acyltransferase (n-C14:1) | Tetradecenoyl-ACP + 1-tetradec-7-enoyl-sn-glycerol 3-phosphate -> ACP + 1,2-ditetradec-7-enoyl-sn-glycerol 3-phosphate | cytosol | 2.3.1.51 | NC_010628_1_4930731_4930063 | -
CDP-diacylglycerol synthetase (n-C14:1) | CTP + 1,2-ditetradec-7-enoyl-sn-glycerol 3-phosphate -> PPi + H+ + CDP-1,2-ditetradec-7-enoylglycerol | cytosol | 2.7.7.41 | NC_010628_1_7188014_7187178 | -
1-hexadecanoyl-sn-glycerol 3-phosphate O-acyltransferase (n-C16:0) | Palmitoyl-ACP + 1-hexadecanoyl-sn-glycerol 3-phosphate -> ACP + 1,2-dihexadecanoyl-sn-glycerol 3-phosphate | cytosol | 2.3.1.51 | NC_010628_1_4930731_4930063 | -
CDP-diacylglycerol synthetase (n-C16:0) | CTP + 1,2-dihexadecanoyl-sn-glycerol 3-phosphate -> PPi + H+ + CDP-1,2-dihexadecanoylglycerol | cytosol | 2.7.7.41 | NC_010628_1_7188014_7187178 | -
1-hexadec-7-enoyl-sn-glycerol 3-phosphate O-acyltransferase (n-C16:1) | Hexadecenoyl-ACP + 1-hexadec-9-enoyl-sn-glycerol 3-phosphate -> ACP + 1,2-dihexadec-9-enoyl-sn-glycerol 3-phosphate | cytosol | 2.3.1.51 | NC_010628_1_4930731_4930063 | -
CDP-diacylglycerol synthetase (n-C16:1) | CTP + 1,2-dihexadec-9-enoyl-sn-glycerol 3-phosphate -> PPi + H+ + CDP-1,2-dihexadec-9-enoylglycerol | cytosol | 2.7.7.41 | NC_010628_1_7188014_7187178 | -
1-octadecanoyl-sn-glycerol 3-phosphate O-acyltransferase (n-C18:0) | H+ + Octadecanoyl-ACP + 1-octadecanoyl-sn-glycerol 3-phosphate -> ACP + 1,2-dioctadecanoyl-sn-glycerol 3-phosphate | cytosol | 2.3.1.51 | NC_010628_1_4930731_4930063 | -
CDP-diacylglycerol synthetase (n-C18:0) | CTP + 1,2-dioctadecanoyl-sn-glycerol 3-phosphate -> PPi + H+ + CDP-1,2-dioctadecanoylglycerol | cytosol | 2.7.7.41 | NC_010628_1_7188014_7187178 | -
1-octadec-7-enoyl-sn-glycerol 3-phosphate O-acyltransferase (n-C18:1) | Octadecenoyl-ACP + 1-octadec-11-enoyl-sn-glycerol 3-phosphate -> ACP + 1,2-dioctadec-11-enoyl-sn-glycerol 3-phosphate | cytosol | 2.3.1.51 | NC_010628_1_4930731_4930063 | -
CDP-diacylglycerol synthetase (n-C18:1) | CTP + 1,2-dioctadec-11-enoyl-sn-glycerol 3-phosphate -> PPi + H+ + CDP-1,2-dioctadec-11-enoylglycerol | cytosol | 2.7.7.41 | NC_010628_1_7188014_7187178 | -
palmitoyl-1-acylglycerol-3-phosphate O-acyltransferase | Palmitoyl-CoA + 1-hexadecanoyl-sn-glycerol 3-phosphate -> CoA + 1,2-dihexadecanoyl-sn-glycerol 3-phosphate | cytosol | 2.3.1.51 | NC_010628_1_4930731_4930063 | -
myristoyl-1-acylglycerol-3-phosphate O-acyltransferase | H+ + Myristoyl-CoA + 1-tetradecanoyl-sn-glycerol 3-phosphate -> CoA + 1,2-ditetradecanoyl-sn-glycerol 3-phosphate | cytosol | 2.3.1.51 | NC_010628_1_4930731_4930063 | -
stearoyl-1-acylglycerol-3-phosphate O-acyltransferase | H+ + strcoa + 1-octadecanoyl-sn-glycerol 3-phosphate -> CoA + 1,2-dioctadecanoyl-sn-glycerol 3-phosphate | cytosol | 2.3.1.51 | NC_010628_1_4930731_4930063 | -
isoheptadecanoyl-1-acylglycerol-3-phosphate O-acyltransferase | fa11coa + 1-isoheptadecanoyl-sn-glycerol 3-phosphate -> H+ + CoA + 1,2-diisoheptadecanoyl-sn-glycerol 3-phosphate | cytosol | 2.3.1.51 | NC_010628_1_4930731_4930063 | -
isoheptadecanoyl-phosphatidate cytidylyltransferase | CTP + 1,2-diisoheptadecanoyl-sn-glycerol 3-phosphate <-> PPi + H+ + CDP-1,2-diisoheptadecanoylglycerol | cytosol | 2.7.7.41 | NC_010628_1_7188014_7187178 | -
anteisoheptadecanoyl-1-acylglycerol-3-phosphate O-acyltransferase | fa12coa + 1-anteisoheptadecanoyl-sn-glycerol 3-phosphate -> H+ + CoA + 1,2-dianteisoheptadecanoyl-sn-glycerol 3-phosphate | cytosol | 2.3.1.51 | NC_010628_1_4930731_4930063 | -
anteisoheptadecanoyl-phosphatidate cytidylyltransferase | CTP + 1,2-dianteisoheptadecanoyl-sn-glycerol 3-phosphate <-> PPi + H+ + CDP-1,2-dianteisoheptadecanoylglycerol | cytosol | 2.7.7.41 | NC_010628_1_7188014_7187178 | -
isotetradecanoyl-1-acylglycerol-3-phosphate O-acyltransferase | fa1coa + 1-isotetradecanoyl-sn-glycerol 3-phosphate -> H+ + CoA + 1,2-diisotetradecanoyl-sn-glycerol 3-phosphate | cytosol | 2.3.1.51 | NC_010628_1_4930731_4930063 | -
isotetradecanoyl-phosphatidate cytidylyltransferase | CTP + 1,2-diisotetradecanoyl-sn-glycerol 3-phosphate <-> PPi + H+ + CDP-1,2-diisotetradecanoylglycerol | cytosol | 2.7.7.41 | NC_010628_1_7188014_7187178 | -
isopentadecanoyl-1-acylglycerol-3-phosphate O-acyltransferase | fa3coa + 1-isopentadecanoyl-sn-glycerol 3-phosphate -> H+ + CoA + 1,2-diisopentadecanoyl-sn-glycerol 3-phosphate | cytosol | 2.3.1.51 | NC_010628_1_4930731_4930063 | -
isopentadecanoyl-phosphatidate cytidylyltransferase | CTP + 1,2-diisopentadecanoyl-sn-glycerol 3-phosphate <-> PPi + H+ + CDP-1,2-diisopentadecanoylglycerol | cytosol | 2.7.7.41 | NC_010628_1_7188014_7187178 | -
anteisopentadecanoyl-1-acylglycerol-3-phosphate O-acyltransferase | fa4coa + 1-anteisopentadecanoyl-sn-glycerol 3-phosphate -> H+ + CoA + 1,2-dianteisopentadecanoyl-sn-glycerol 3-phosphate | cytosol | 2.3.1.51 | NC_010628_1_4930731_4930063 | -
anteisopentadecanoyl-phosphatidate cytidylyltransferase | CTP + 1,2-dianteisopentadecanoyl-sn-glycerol 3-phosphate <-> PPi + H+ + CDP-1,2-dianteisopentadecanoylglycerol | cytosol | 2.7.7.41 | NC_010628_1_7188014_7187178 | -
isohexadecanoyl-1-acylglycerol-3-phosphate O-acyltransferase | fa6coa + 1-isohexadecanoyl-sn-glycerol 3-phosphate -> H+ + CoA + 1,2-diisohexadecanoyl-sn-glycerol 3-phosphate | cytosol | 2.3.1.51 | NC_010628_1_4930731_4930063 | -
isohexadecanoyl-phosphatidate cytidylyltransferase | CTP + 1,2-diisohexadecanoyl-sn-glycerol 3-phosphate <-> PPi + H+ + CDP-1,2-diisohexadecanoylglycerol | cytosol | 2.7.7.41 | NC_010628_1_7188014_7187178 | -
CDP-2-O-(3'-hydroxy)geranyl-3-O-geranyl-sn-glycerol synthase | CTP + 2-O-(3’-hydroxy)geranyl-3-O-geranyl-sn-glycerol -> PPi + CDP-2-O-(3’-hydroxy)geranyl-3-O-geranyl-sn-glycerol | cytosol | 2.7.7.41 | NC_010628_1_7188014_7187178 | -

Genes: NC_010628_1_1176935_1177840, NC_010628_1_7188014_7187178, NC_010628_1_4930731_4930063